Pyruvate metabolism - Corynebacterium pseudotuberculosis C231
KEGG pathway cpq00620
Organism: Corynebacterium pseudotuberculosis C231 (Prokaryotes > Bacteria > Actinomycetota > Corynebacterium)
Genes are placed on KEGG's reference pathway by orthology. The organism may not use every step.
Class: Metabolism > Carbohydrate metabolism

## Phosphate acetyltransferase-acetate kinase pathway, acetyl-CoA => acetate (module M00579, complete in this genome)
(1) Acetyl-CoA <=> Acetyl phosphate. Acetyl-CoA + Orthophosphate <=> CoA + Acetyl phosphate (R00230, EC 2.3.1.8). Catalysed by phosphate acetyltransferase: CPC231_09275.
(2) Acetyl phosphate <=> Acetate. ATP + Acetate <=> ADP + Acetyl phosphate (R00315, EC 2.7.2.1). Catalysed by acetate kinase: CPC231_09270.

## CAM (Crassulacean acid metabolism), dark (module M00168, complete in this genome)
(1) Phosphoenolpyruvate + CO2 => Oxaloacetate. Orthophosphate + Oxaloacetate <=> H2O + Phosphoenolpyruvate + CO2 (R00345, EC 4.1.1.31). Catalysed by phosphoenolpyruvate carboxylase: CPC231_05575.
(2) Oxaloacetate <=> (S)-Malate. (S)-Malate + NAD+ <=> Oxaloacetate + NADH + H+ (R00342, EC 1.1.1.37). Catalysed by malate dehydrogenase: CPC231_08030.

## Further reactions
- Pyruvate + Thiamin diphosphate => 2-(alpha-Hydroxyethyl)thiamine diphosphate. Pyruvate + Thiamin diphosphate <=> 2-(alpha-Hydroxyethyl)thiamine diphosphate + CO2 (R00014, EC 1.2.4.1). Catalysed by pyruvate dehydrogenase E1 component: aceE (CPC231_07550).
- 2-(alpha-Hydroxyethyl)thiamine diphosphate + Enzyme N6-(lipoyl)lysine <=> [Dihydrolipoyllysine-residue acetyltransferase] S-acetyldihydrolipoyllysine + Thiamin diphosphate (R03270, EC 1.2.4.1). Catalysed by pyruvate dehydrogenase E1 component: aceE.
- Enzyme N6-(dihydrolipoyl)lysine <=> Enzyme N6-(lipoyl)lysine. Enzyme N6-(dihydrolipoyl)lysine + NAD+ <=> Enzyme N6-(lipoyl)lysine + NADH + H+ (R07618, EC 1.8.1.4). Catalysed by dihydrolipoyl dehydrogenase: lpdA (CPC231_01235).
- Phosphoenolpyruvate => Pyruvate. ATP + Pyruvate <=> ADP + Phosphoenolpyruvate (R00200, EC 2.7.1.40). Catalysed by pyruvate kinase: pyk (CPC231_06810).
- Acetyl phosphate => Acetate. Acetyl phosphate + H2O <=> Acetate + Orthophosphate (R00317, EC 3.6.1.7). Catalysed by acylphosphatase: CPC231_06730.
- Acetyl-CoA + Formate <=> Pyruvate. Acetyl-CoA + Formate <=> CoA + Pyruvate (R00212, EC 2.3.1.54). Catalysed by formate C-acetyltransferase: pflB (CPC231_01295).
- Pyruvate => Oxaloacetate. ATP + Pyruvate + HCO3- <=> ADP + Orthophosphate + Oxaloacetate (R00344, EC 6.4.1.1). Catalysed by pyruvate carboxylase: CPC231_02405.
- Pyruvate => Acetate. Pyruvate + Ubiquinone + H2O <=> Acetate + Ubiquinol + CO2 (R03145, EC 1.2.5.1). Catalysed by pyruvate dehydrogenase (quinone): CPC231_08850.
- Acetate <=> Acetyl-CoA. Succinyl-CoA + Acetate <=> Acetyl-CoA + Succinate (R10343, EC 2.8.3.18). Catalysed by succinyl-CoA:acetate CoA-transferase: CPC231_08645.
- Acetyl-CoA => Malonyl-CoA. ATP + Acetyl-CoA + HCO3- <=> ADP + Orthophosphate + Malonyl-CoA (R00742, EC 6.4.1.2). Catalysed by acetyl-CoA/propionyl-CoA/long-chain acyl-CoA carboxylase, biotin carboxylase, biotin carboxyl carrier protein: CPC231_02420.
- Acetyl-CoA => alpha-Isopropylmalate. alpha-Isopropylmalate + CoA <=> Acetyl-CoA + 3-Methyl-2-oxobutanoic acid + H2O (R01213, EC 2.3.3.13). Catalysed by 2-isopropylmalate synthase: leuA (CPC231_00825).
- Phosphoenolpyruvate => Pyruvate. Nucleoside triphosphate + Pyruvate <=> NDP + Phosphoenolpyruvate (R02320, EC 2.7.1.40). Catalysed by pyruvate kinase: pyk.
- Oxaloacetate <=> Phosphoenolpyruvate. GTP + Oxaloacetate <=> GDP + Phosphoenolpyruvate + CO2 (R00431, EC 4.1.1.32). Catalysed by phosphoenolpyruvate carboxykinase (GTP): CPC231_09810.
- Oxaloacetate <=> Phosphoenolpyruvate. ITP + Oxaloacetate <=> IDP + Phosphoenolpyruvate + CO2 (R00726, EC 4.1.1.32). Catalysed by phosphoenolpyruvate carboxykinase (GTP): CPC231_09810.
- (S)-Malate <=> Fumarate. (S)-Malate <=> Fumarate + H2O (R01082, EC 4.2.1.2). Catalysed by fumarate hydratase, class II: CPC231_03705.
- (S)-Malate <=> Oxaloacetate. (S)-Malate + FAD <=> Oxaloacetate + FADH2 (R01257, EC 1.1.5.4). Catalysed by malate dehydrogenase (quinone): mqo (CPC231_06535).
- (S)-Lactate <=> Pyruvate. (S)-Lactate + NAD+ <=> Pyruvate + NADH + H+ (R00703, EC 1.1.1.27). Catalysed by L-lactate dehydrogenase: CPC231_10055, CPC231_01545.
- Ethanol <=> Acetaldehyde. Ethanol + NAD+ <=> Acetaldehyde + NADH + H+ (R00754, EC 1.1.1.1). Catalysed by alcohol dehydrogenase, propanol-preferring: adhP (CPC231_09550).

## Modules complete in this genome
- Phosphate acetyltransferase-acetate kinase pathway, acetyl-CoA => acetate (M00579)
- CAM (Crassulacean acid metabolism), dark (M00168)
